Cardiolipin Biosynthesis CL(a-13:0/i-14:0/17:0/i-19:0) (PW591328)

Organism: Bos taurus
Category: Metabolic
Propagated by homology from PW397003

Reactions among these elements
1. Dihydroxyacetone phosphate + NADH => Glycerol 3-phosphate + NAD; enzyme: Glycerol-3-phosphate dehydrogenase [NAD(+)], cytoplasmic (GPD1)
2. Anteisotridecanoyl-CoA + Glycerol 3-phosphate => Coenzyme A + LysoPA(a-13:0/0:0); enzyme: Glycerol-3-phosphate acyltransferase
3. LysoPA(a-13:0/0:0) + Isotetradecanoyl-CoA => PA(a-13:0/i-14:0) + Coenzyme A; enzyme: 1-Acyl-sn-glycerol-3-phosphate acyltransferase epsilon
4. Cytidine triphosphate + PA(a-13:0/i-14:0) => Pyrophosphate + CDP-DG(a-13:0/i-14:0); enzyme: Phosphatidate cytidylyltransferase 2
5. CDP-DG(a-13:0/i-14:0) + Glycerol 3-phosphate => PGP(a-13:0/i-14:0) + Cytidine monophosphate; enzyme: CDP-diacylglycerol--glycerol-3-phosphate 3-phosphatidyltransferase, mitochondrial

Proteins
Glycerol-3-phosphate dehydrogenase [NAD(+)], cytoplasmic (GPD1, Q5EA88); Glycerol-3-phosphate dehydrogenase [NAD(+)], cytoplasmic (GPD1, Q2HJE6); Phosphatidate cytidylyltransferase 2 (CDS2, A0JNC1); CDP-diacylglycerol--glycerol-3-phosphate 3-phosphatidyltransferase, mitochondrial (PGS1, Q2KJ28); Glycerol-3-phosphate acyltransferase; 1-Acyl-sn-glycerol-3-phosphate acyltransferase epsilon; Phosphatidylglycerophosphatase and protein-tyrosine phosphatase 1; Cardiolipin synthase

Genes in the diagram
GPAM, AGPAT4, PTPMT1, CRLS1

Metabolites
Anteisotridecanoyl-CoA; CDP-DG(a-13:0/i-14:0); Coenzyme A; Cytidine monophosphate; Cytidine triphosphate; Dihydroxyacetone phosphate; Glycerol 3-phosphate; Hydrogen Ion; Isotetradecanoyl-CoA; LysoPA(a-13:0/0:0); NAD; NADH; PA(a-13:0/i-14:0); PG(16:0/16:0); PGP(a-13:0/i-14:0); Phosphate; Pyrophosphate; Water

Summary
Cardiolipin (CL) is an important component of the inner mitochondrial membrane where it constitutes about 20% of the total lipid composition. It is essential for the optimal function of numerous enzymes that are involved in mitochondrial energy metabolism (Wikipedia). Cardiolipin biosynthesis occurs mainly in the mitochondria, but there also exists an alternative synthesis route for CDP-diacylglycerol that takes place in the endoplasmic reticulum. This second route may supplement this pathway. All membrane-localized enzymes are coloured dark green in the image. First, dihydroxyacetone phosphate (or glycerone phosphate) from glycolysis is used by the cytosolic enzyme glycerol-3-phosphate dehydrogenase [NAD(+)] to synthesize sn-glycerol 3-phosphate. Second, the mitochondrial outer membrane enzyme glycerol-3-phosphate acyltransferase esterifies an acyl-group to the sn-1 position of sn-glycerol 3-phosphate to form 1-acyl-sn-glycerol 3-phosphate (lysophosphatidic acid or LPA). Third, the enzyme 1-acyl-sn-glycerol-3-phosphate acyltransferase converts LPA into phosphatidic acid (PA or 1,2-diacyl-sn-glycerol 3-phosphate) by esterifying an acyl-group to the sn-2 position of the glycerol backbone. PA is then transferred to the inner mitochondrial membrane to continue cardiolipin synthesis. Fourth, magnesium-dependent phosphatidate cytidylyltransferase catalyzes the conversion of PA into CDP-diacylglycerol. Fifth, CDP-diacylglycerol--glycerol-3-phosphate 3-phosphatidyltransferase synthesizes phosphatidylglycerophosphate (PGP). Sixth, phosphatidylglycerophosphatase and protein-tyrosine phosphatase dephosphorylates PGP to form phosphatidylglycerol (PG). Last, cardiolipin synthase catalyzes the synthesis of cardiolipin by transferring a phosphatidyl group from a second CDP-diacylglycerol to PG. It requires a divalent metal cation cofactor.